# Glycerolipid metabolism - Sphingomonas sp. R1
KEGG pathway sprr00561
Organism: Sphingomonas sp. R1 (Prokaryotes > Bacteria > Alphaproteobacteria > Sphingomonas)
Genes are placed on KEGG's reference pathway by orthology. The organism may not use every step.
Only part of this genome's gene assignments is listed here.
Class: Metabolism > Lipid metabolism

## Reactions
* Glycerol => sn-Glycerol 3-phosphate. ATP + Glycerol <=> ADP + sn-Glycerol 3-phosphate (R00847, EC 2.7.1.30). Catalysed by glycerol kinase: OIM94_06090.
* Acyl phosphate + sn-Glycerol 3-phosphate => 1-Acyl-sn-glycerol 3-phosphate. Acyl phosphate + sn-Glycerol 3-phosphate <=> 1-Acyl-sn-glycerol 3-phosphate + Orthophosphate (R12241, EC 2.3.1.275). Catalysed by acyl phosphate:glycerol-3-phosphate acyltransferase: plsY (OIM94_16100).
* 1,2-Diacyl-sn-glycerol => Phosphatidate. ATP + 1,2-Diacyl-sn-glycerol <=> ADP + Phosphatidate (R02240, EC 2.7.1.107). Catalysed by diacylglycerol kinase (ATP): OIM94_00925.
* D-Glycerate => 3-Phospho-D-glycerate. ATP + D-Glycerate <=> ADP + 3-Phospho-D-glycerate (R01514, EC 2.7.1.31). Catalysed by D-glycerate 3-kinase: OIM94_18875.
* Acyl-[acyl-carrier protein] => Acyl phosphate. Acyl-[acyl-carrier protein] + Orthophosphate <=> Acyl phosphate + Acyl-carrier protein (R12240, EC 2.3.1.274). Catalysed by phosphate acyltransferase: plsX (OIM94_12545).
